Pathway: Monobactam biosynthesis - Altererythrobacter sp. BO-6
KEGG pathway alh00261
Organism: Altererythrobacter sp. BO-6 (Prokaryotes > Bacteria > Alphaproteobacteria > Altererythrobacter)
The steps and any description are KEGG's general ones. This genome's genes are matched to them by orthology.
Class: Metabolism > Biosynthesis of other secondary metabolites

Monobactams are beta-lactam antibiotics containing a monocyclic beta-lactam nucleus, which is structurally different from penicillin and cephalosporin core structures with another fused ring. This diagram shows biosynthesis of nocardicin A, a naturally occurring monobactam, via the pentapeptide formed by condensation of L-4-hydroxyphenylglycine (L-pHPG), L-arginine and L-serine. Other naturally occurring monobactams are also shown but the biosynthetic pathway is not yet fully characterized. Sulfazecin and other 3-aminomonobactamic acid derivatives are derived from serine or threonine, and tabtoxinine-beta-lactam is a phytotoxin. Aztreonam, a synthetic monobactam originally isolated as SQ 26,180 from Chromobacterium violaceum, is the first clinically used monobactam.

Reactions
* L-Aspartate => 4-Phospho-L-aspartate. ATP + L-Aspartate <=> ADP + 4-Phospho-L-aspartate (R00480, EC 2.7.2.4). Catalysed by aspartate kinase: G6N82_10225.
* Sulfate => Adenylyl sulfate. ATP + Sulfate <=> Diphosphate + Adenylyl sulfate (R00529, EC 2.7.7.4). Catalysed by bifunctional enzyme CysN/CysC: cysN (G6N82_09575); sulfate adenylyltransferase subunit 2: cysD (G6N82_09580).
* Pyruvate + L-Aspartate 4-semialdehyde => (2S,4S)-4-Hydroxy-2,3,4,5-tetrahydrodipicolinate. L-Aspartate 4-semialdehyde + Pyruvate <=> (2S,4S)-4-Hydroxy-2,3,4,5-tetrahydrodipicolinate + H2O (R10147, EC 4.3.3.7). Catalysed by 4-hydroxy-tetrahydrodipicolinate synthase: G6N82_14405.
* (2S,4S)-4-Hydroxy-2,3,4,5-tetrahydrodipicolinate => 2,3,4,5-Tetrahydrodipicolinate. 2,3,4,5-Tetrahydrodipicolinate + NAD+ + H2O <=> (2S,4S)-4-Hydroxy-2,3,4,5-tetrahydrodipicolinate + NADH + H+ (R04198, EC 1.17.1.8). Catalysed by 4-hydroxy-tetrahydrodipicolinate reductase: G6N82_06670.
* (2S,4S)-4-Hydroxy-2,3,4,5-tetrahydrodipicolinate => 2,3,4,5-Tetrahydrodipicolinate. 2,3,4,5-Tetrahydrodipicolinate + NADP+ + H2O <=> (2S,4S)-4-Hydroxy-2,3,4,5-tetrahydrodipicolinate + NADPH + H+ (R04199, EC 1.17.1.8). Catalysed by 4-hydroxy-tetrahydrodipicolinate reductase: G6N82_06670.

Other genes on the map
* G6N82_14720: aspartate-semialdehyde dehydrogenase [K00133; EC 1.2.1.11]
